Path2Models BMID000000141733: Propanoate metabolism
Organism: Chlamydia muridarum (strain MoPn / Nigg)
3 reactions and 6 genes.
The model assigns no subsystems; reactions are grouped by the KEGG pathway of their KEGG reaction, so a group may be only a fragment of its pathway. Arrows are two-way because the pipeline did not curate directions.

1. Acetyl-CoA:carbon-dioxide ligase (ADP-forming) (MNXR358_i), EC 6.4.1.2
   H(+) + malonyl-CoA(5-) + ADP + phosphate <=> acetyl-CoA(4-) + ATP + bicarbonate  (intracellular)
   Genes: accB or accC or TC_RS02720 or accD

2. Succinate:CoA ligase (ADP-forming) (MNXR4958_i), EC 6.2.1.4, 6.2.1.5
   ADP + phosphate + succinyl-CoA(5-) <=> CoA + succinate(2-) + ATP  (intracellular)
   Genes: sucC or sucD

3. Succinate:CoA ligase (GDP-forming) (MNXR55927_i), EC 6.2.1.4
   H(+) + CoA + succinate(2-) + GTP <=> GDP(2-) + phosphate + succinyl-CoA(5-)  (intracellular)
   Genes: sucC or sucD

Genes: sucC, sucD, accB, accC, TC_RS02720, accD